One subsystem of Path2Models BMID000000142338, a genome-scale metabolic model of Escherichia coli (strain B / BL21-DE3): 23 reactions and 51 genes.
The model assigns no subsystems; reactions are grouped by the KEGG pathway of their KEGG reaction, so a group may be only a fragment of its pathway. Arrows are two-way because the pipeline did not curate directions.

- H(+) + crotonoyl-CoA(4-) + FADH2 ⇌ H(+) + butanoyl-CoA + FAD in the intracellular. Butanoyl-CoA:oxygen 2-oxidoreductase (EC 1.3.3.6, 1.3.8.1, 1.3.8.7, 1.3.99.-, 1.3.99.2, 1.3.99.3), encoded by ECD_00216.
- H(+) + NADH(2-) + butanoyl-CoA ⇌ butanal + CoA + NAD(+) in the intracellular. butanal:NAD+ oxidoreductase (CoA-acylating) (EC 1.2.1.10, 1.2.1.57), encoded by ECD_00305 or ECD_01215.
- H(+) + NADH(2-) + butanal ⇌ butan-1-ol + NAD(+) in the intracellular. R03544 (EC 1.1.1.-), no gene assigned.
- H(+) + NADH(2-) + acetoacetyl-CoA(4-) ⇌ (S)-3-hydroxybutanoyl-CoA(4-) + NAD(+) in the intracellular. (S)-3-Hydroxybutanoyl-CoA:NAD+ oxidoreductase (EC 1.1.1.157, 1.1.1.211, 1.1.1.35), encoded by ECD_02265 or ECD_03737.
- H2O + crotonoyl-CoA(4-) ⇌ (S)-3-hydroxybutanoyl-CoA(4-) in the intracellular. (S)-3-Hydroxybutanoyl-CoA hydro-lyase (EC 4.2.1.-, 4.2.1.116, 4.2.1.17, 4.2.1.55), encoded by ECD_02265 or ECD_03737.
- (R)-3-hydroxybutanoyl-CoA(4-) ⇌ (S)-3-hydroxybutanoyl-CoA(4-) in the intracellular. (S)-3-Hydroxybutanoyl-CoA 3-epimerase (EC 5.1.2.3), encoded by ECD_02265 or ECD_03737.
- H(+) + acetoacetyl-CoA(4-) + NADPH ⇌ (S)-3-hydroxybutanoyl-CoA(4-) + NADP(+) in the intracellular. (S)-3-Hydroxybutanoyl-CoA:NADP+ oxidoreductase (EC 1.1.1.157, 1.1.1.35), encoded by ECD_02265 or ECD_03737.
- 2 H(+) + succinate(2-) + NADPH ⇌ 4-oxobutanoate + H2O + NADP(+) in the intracellular. Succinate-semialdehyde:NADP+ oxidoreductase (EC 1.2.1.16, 1.2.1.79), encoded by ECD_02517 or MetaCyc_GIYE_2528_MONOMER.
- 2 H(+) + NADH(2-) + succinate(2-) ⇌ 4-oxobutanoate + H2O + NAD(+) in the intracellular. Succinate-semialdehyde:NAD+ oxidoreductase (EC 1.2.1.16, 1.2.1.24), encoded by ECD_02517.
- (R)-malate(2-) + NAD(+) ⇌ NADH(2-) + CO(2) + pyruvate in the intracellular. (R)-Malate:NAD+ oxidoreductase (decarboxylating) (EC 1.1.1.83), encoded by ECD_01770.
- H(+) + L-glutamate ⇌ CO(2) + 4-aminobutanoate in the intracellular. L-glutamate 1-carboxy-lyase (4-aminobutanoate-forming) (EC 4.1.1.15, 4.1.1.19), encoded by ECD_01451 or ECD_03365 or MetaCyc_GIYE_1484_MONOMER or MetaCyc_GIYE_3385_MONOMER.
- 4-oxobutanoate + L-glutamate ⇌ 4-aminobutanoate + 2-oxoglutarate in the intracellular. 4-aminobutanoate:2-oxoglutarate aminotransferase (EC 2.6.1.19), encoded by ECD_01279 or MetaCyc_GIYE_2529_MONOMER.
- 4-oxobutanoate + L-alanine zwitterion ⇌ 4-aminobutanoate + pyruvate in the intracellular. 4-aminobutyrate transaminase (pyruvate dependent) (EC 2.6.1.-, 2.6.1.96), encoded by ECD_01279.
- H(+) + 2 pyruvate ⇌ CO(2) + 2-acetyllactate in the intracellular. pyruvate:pyruvate acetaldehydetransferase (decarboxylating) (EC 2.2.1.6, 4.1.3.18), encoded by ECD_00079 or ECD_00080 or ECD_03554 or ECD_03555 or ECD_03646 or ECD_03647 or MetaCyc_GIYE_79_MONOMER or MetaCyc_GIYE_80_MONOMER or MetaCyc_GIYE_3575_MONOMER or MetaCyc_GIYE_3576_MONOMER or MetaCyc_GIYE_3674_MONOMER.
- H(+) + CO(2) + reduced ferredoxin + acetyl-CoA(4-) ⇌ CoA + oxidized ferredoxin + pyruvate in the intracellular. pyruvate:ferredoxin 2-oxidoreductase (CoA-acetylating) (EC 1.2.7.-, 1.2.7.1), encoded by ECD_00113 or ECD_00114 or ECD_00115 or ECD_00790 or ECD_00907 or ECD_02981 or ECD_03836 or ECD_01349 or MetaCyc_GIYE_1382_MONOMER.
- CoA + pyruvate ⇌ acetyl-CoA(4-) + formate in the intracellular. Acetyl-CoA:formate C-acetyltransferase (EC 1.97.1.4, 2.3.1.54), encoded by ECD_00790 or ECD_00907 or ECD_02981 or ECD_03836 or ECD_00113 or ECD_00114 or ECD_00115 or MetaCyc_GIYE_826_MONOMER or MetaCyc_GIYE_938_MONOMER or MetaCyc_GIYE_2992_MONOMER or MetaCyc_GIYE_3872_MONOMER.
- CoA + acetoacetyl-CoA(4-) ⇌ 2 acetyl-CoA(4-) in the intracellular. Acetyl-CoA:acetyl-CoA C-acetyltransferase (EC 2.3.1.16, 2.3.1.9), encoded by ECD_02151 or ECD_02692.
- acetyl-CoA(4-) + butyrate ⇌ butanoyl-CoA + acetate in the intracellular. Butanoyl-CoA:acetate CoA-transferase (EC 2.8.3.8), encoded by ECD_02148 or MetaCyc_GIYE_2146_MONOMER.
- H(+) + NADH(2-) + crotonoyl-CoA(4-) ⇌ butanoyl-CoA + NAD(+) in the intracellular. Butanoyl-CoA:(acceptor) 2,3-oxidoreductase (EC 1.3.1.44, 1.3.8.1, 1.3.99.2), encoded by ECD_00216.
- diphosphate(3-) + AMP + butanoyl-CoA ⇌ CoA + ATP + butyrate in the intracellular. Butanoate:CoA ligase (AMP-forming) (EC 6.2.1.2, 6.2.1.30), encoded by ECD_02148.
- succinate(2-) + Ubiquinone ⇌ Ubiquinol + fumarate(2-) in the intracellular. Succinate:ubiquinone oxidoreductase (EC 1.3.5.1), encoded by ECD_00681 or ECD_00682 or ECD_00683 or ECD_00684 or ECD_04023 or ECD_04024 or ECD_04025 or ECD_04026.
- H2O + crotonoyl-CoA(4-) ⇌ (R)-3-hydroxybutanoyl-CoA(4-) in the intracellular. (3R)-3-Hydroxybutanoyl-CoA hydro-lyase (EC 1.1.1.36, 4.2.1.55), no gene assigned.
- 4 H(+) + H2O + trans-glutaconyl-CoA ⇌ 3 H(+) + 2-Hydroxyglutaryl-CoA in the intracellular. R03937 (EC 4.2.1.-), encoded by MetaCyc_GIYE_4257_MONOMER.

Genes: ECD_00216, ECD_02265, ECD_03737, ECD_02151, ECD_02692, ECD_02517, MetaCyc_GIYE_2528_MONOMER, ECD_01279, MetaCyc_GIYE_2529_MONOMER, ECD_01451, ECD_03365, MetaCyc_GIYE_1484_MONOMER, MetaCyc_GIYE_3385_MONOMER, ECD_00079, ECD_00080, ECD_03554, ECD_03555, ECD_03646, ECD_03647, MetaCyc_GIYE_79_MONOMER, MetaCyc_GIYE_80_MONOMER, MetaCyc_GIYE_3575_MONOMER, MetaCyc_GIYE_3576_MONOMER, MetaCyc_GIYE_3674_MONOMER, ECD_00790, ECD_00907, ECD_02981, ECD_03836, ECD_00113, ECD_00114, ECD_00115, MetaCyc_GIYE_826_MONOMER, MetaCyc_GIYE_938_MONOMER, MetaCyc_GIYE_2992_MONOMER, MetaCyc_GIYE_3872_MONOMER, ECD_00305, ECD_01215, ECD_02148, MetaCyc_GIYE_2146_MONOMER, ECD_01770, ECD_01349, MetaCyc_GIYE_1382_MONOMER, ECD_00681, ECD_00682, ECD_00683, ECD_00684, ECD_04023, ECD_04024, ECD_04025, ECD_04026, MetaCyc_GIYE_4257_MONOMER

Subsystem: Butanoate metabolism